Peptide metabolism in Bifidobacterium bifidum NCIMB 41171
Subsystem of Bifidobacterium bifidum NCIMB 41171 (cgj-tang/MAMBO_MCMC_run), a genome-scale metabolic model of Bifidobacterium bifidum NCIMB 41171. It holds 15 reactions and 3 genes.
The model file names no subsystems; reactions are grouped by the subsystem or pathway that their identifiers have in BiGG, VMH, KEGG or MetaCyc, so a group may be only a fragment of its pathway.

- L-alanyl-L-aspartate + H2O ⇌ L-alanine + L-aspartate(1-) in the cytosol. Hydrolysis of L-alanyl-L-aspartate (EC 3.4.11.23), encoded by 0000000.0.peg.1100 [g65] or 0000000.0.peg.1682 [g66] or 0000000.0.peg.628 [g67] or 0000000.0.peg.628 [g67].
- L-alanyl-L-glutamine + H2O ⇌ L-alanine + L-glutamine in the cytosol. Hydrolysis of L-alanyl-L-glutamine (EC 3.4.11.23), encoded by 0000000.0.peg.1100 [g65] or 0000000.0.peg.1682 [g66] or 0000000.0.peg.628 [g67] or 0000000.0.peg.628 [g67].
- L-alanyl-L-glutamate + H2O ⇌ L-alanine + L-glutamate(1-) in the cytosol. Hydrolysis of L-alanyl-L-glutamate (EC 3.4.11.23), encoded by 0000000.0.peg.1100 [g65] or 0000000.0.peg.1682 [g66] or 0000000.0.peg.628 [g67] or 0000000.0.peg.628 [g67].
- L-alanylglycine + H2O ⇌ L-alanine + Glycine in the cytosol. Hydrolysis of L-alanylglycine (EC 3.4.11.23), encoded by 0000000.0.peg.1100 [g65] or 0000000.0.peg.1682 [g66] or 0000000.0.peg.628 [g67] or 0000000.0.peg.628 [g67].
- L-alanyl-L-histidine + H2O ⇌ L-alanine + L-histidine in the cytosol. Hydrolysis of L-alanyl-L-histidine (EC 3.4.11.23), encoded by 0000000.0.peg.1100 [g65] or 0000000.0.peg.1682 [g66] or 0000000.0.peg.628 [g67] or 0000000.0.peg.628 [g67].
- L-alanyl-L-leucine + H2O ⇌ L-alanine + L-leucine in the cytosol. Hydrolysis of L-alanyl-L-leucine (EC 3.4.11.23), encoded by 0000000.0.peg.1100 [g65] or 0000000.0.peg.1682 [g66] or 0000000.0.peg.628 [g67] or 0000000.0.peg.628 [g67].
- L-alanyl-L-threonine + H2O ⇌ L-alanine + L-threonine in the cytosol. Hydrolysis of L-alanyl-L-threonine (EC 3.4.11.23), encoded by 0000000.0.peg.1100 [g65] or 0000000.0.peg.1682 [g66] or 0000000.0.peg.628 [g67] or 0000000.0.peg.628 [g67].
- H2O + L-methionyl-L-alanine ⇌ L-alanine + L-methionine in the cytosol. Hydrolysis of L-methionyl-L-alanine (EC 3.4.11.23), encoded by 0000000.0.peg.1100 [g65] or 0000000.0.peg.1682 [g66] or 0000000.0.peg.628 [g67] or 0000000.0.peg.628 [g67].
- Glycyl-L-methionine + H2O ⇌ Glycine + L-methionine in the cytosol. Hydrolysis of Glycyl-L-methionine (EC 3.4.11.23), encoded by 0000000.0.peg.1100 [g65] or 0000000.0.peg.1682 [g66] or 0000000.0.peg.628 [g67] or 0000000.0.peg.628 [g67].
- Glycyl-L-asparagine + H2O ⇌ L-asparagine + Glycine in the cytosol. Hydrolysis of Glycyl-L-asparagine (EC 3.4.11.23), encoded by 0000000.0.peg.1100 [g65] or 0000000.0.peg.1682 [g66] or 0000000.0.peg.628 [g67] or 0000000.0.peg.628 [g67].
- Glycyl-L-aspartate + H2O ⇌ L-aspartate(1-) + Glycine in the cytosol. Hydrolysis of Glycyl-L-aspartate (EC 3.4.11.23), encoded by 0000000.0.peg.1100 [g65] or 0000000.0.peg.1682 [g66] or 0000000.0.peg.628 [g67] or 0000000.0.peg.628 [g67].
- Glycyl-L-glutamine + H2O ⇌ L-glutamine + Glycine in the cytosol. Hydrolysis of Glycyl-L-glutamine (EC 3.4.11.23), encoded by 0000000.0.peg.1100 [g65] or 0000000.0.peg.1682 [g66] or 0000000.0.peg.628 [g67] or 0000000.0.peg.628 [g67].
- Glycyl-L-glutamate + H2O ⇌ L-glutamate(1-) + Glycine in the cytosol. Hydrolysis of Glycyl-L-glutamate (EC 3.4.11.23), encoded by 0000000.0.peg.1100 [g65] or 0000000.0.peg.1682 [g66] or 0000000.0.peg.628 [g67] or 0000000.0.peg.628 [g67].
- Glycyl-L-tyrosine + H2O ⇌ Glycine + L-tyrosine in the cytosol. Hydrolysis of Glycyl-L-tyrosine (EC 3.4.11.23), encoded by 0000000.0.peg.1100 [g65] or 0000000.0.peg.1682 [g66] or 0000000.0.peg.628 [g67] or 0000000.0.peg.628 [g67].
- Gly-Cys + H2O → L-cysteine + Glycine in the cytosol. Gly-Cys aminopeptidase, encoded by 0000000.0.peg.1100 [g65] or 0000000.0.peg.1682 [g66] or 0000000.0.peg.628 [g67] or 0000000.0.peg.628 [g67].

Genes: 0000000.0.peg.1100, 0000000.0.peg.1682, 0000000.0.peg.628